Pyrimidine metabolism - Staphylococcus aureus subsp. aureus T0131 (MRSA)
KEGG pathway sut00240
Organism: Staphylococcus aureus subsp. aureus T0131 (MRSA) (Prokaryotes > Bacteria > Bacilli > Staphylococcus)
Projected from a reference pathway through KEGG orthologs, so not all of it need apply to this organism.
Class: Metabolism > Nucleotide metabolism

[Pyrimidine ribonucleotide biosynthesis, UMP => UDP/UTP,CDP/CTP (module M00052, complete in this genome)]
1) UMP <=> UDP. ATP + UMP <=> ADP + UDP (R00158, EC 2.7.4.22). Catalysed by uridylate kinase: SAT0131_01311.
2) UDP <=> UTP. ATP + UDP <=> ADP + UTP (R00156, EC 2.7.4.6). Catalysed by nucleoside-diphosphate kinase: SAT0131_01557.
3) UTP => CTP. ATP + UTP + Ammonia <=> ADP + Orthophosphate + CTP (R00571, EC 6.3.4.2). Catalysed by CTP synthase: SAT0131_02291. Alternatively: ATP + UTP + L-Glutamine + H2O <=> ADP + Orthophosphate + CTP + L-Glutamate (R00573, EC 6.3.4.2). Catalysed by CTP synthase: SAT0131_02291.
4) CTP <=> CDP. ATP + CDP <=> ADP + CTP (R00570, EC 2.7.4.6). Catalysed by nucleoside-diphosphate kinase: SAT0131_01557.

[Deoxyribonucleotide biosynthesis, ADP/GDP/CDP/UDP => dATP/dGTP/dCTP/dUTP (module M00053, complete in this genome)]
1) ADP => dADP. dADP + Thioredoxin disulfide + H2O <=> Thioredoxin + ADP (R02017, EC 1.17.4.1). Catalysed by ribonucleoside-diphosphate reductase alpha chain: SAT0131_00801; ribonucleoside-diphosphate reductase beta chain: SAT0131_00802.
2) dADP => dATP. ATP + dADP <=> ADP + dATP (R01137, EC 2.7.4.6). Catalysed by nucleoside-diphosphate kinase: SAT0131_01557.
3) New starting compound: GDP => dGDP. dGDP + Thioredoxin disulfide + H2O <=> GDP + Thioredoxin (R02019, EC 1.17.4.1). Catalysed by ribonucleoside-diphosphate reductase alpha chain: SAT0131_00801; ribonucleoside-diphosphate reductase beta chain: SAT0131_00802.
4) dGDP => dGTP. ATP + dGDP <=> ADP + dGTP (R01857, EC 2.7.4.6). Catalysed by nucleoside-diphosphate kinase: SAT0131_01557.
5) New starting compound: CDP => dCDP. dCDP + Thioredoxin disulfide + H2O <=> Thioredoxin + CDP (R02024, EC 1.17.4.1). Catalysed by ribonucleoside-diphosphate reductase alpha chain: SAT0131_00801; ribonucleoside-diphosphate reductase beta chain: SAT0131_00802.
6) dCDP <=> dCTP. ATP + dCDP <=> ADP + dCTP (R02326, EC 2.7.4.6). Catalysed by nucleoside-diphosphate kinase: SAT0131_01557.
7) New starting compound: UDP => dUDP. dUDP + Thioredoxin disulfide + H2O <=> Thioredoxin + UDP (R02018, EC 1.17.4.1). Catalysed by ribonucleoside-diphosphate reductase alpha chain: SAT0131_00801; ribonucleoside-diphosphate reductase beta chain: SAT0131_00802.
8) dUDP <=> dUTP. ATP + dUDP <=> ADP + dUTP (R02331, EC 2.7.4.6). Catalysed by nucleoside-diphosphate kinase: SAT0131_01557.

[De novo pyrimidine biosynthesis, glutamine (+ PRPP) => UMP (module M00051, partly present)]
1) L-Glutamine => Carbamoyl phosphate. 2 ATP + L-Glutamine + HCO3- + H2O <=> 2 ADP + Orthophosphate + L-Glutamate + Carbamoyl phosphate (R00575, EC 6.3.5.5). Catalysed by carbamoyl-phosphate synthase large subunit: SAT0131_01251; carbamoyl-phosphate synthase small subunit: SAT0131_01250.
2) Carbamoyl phosphate => N-Carbamoyl-L-aspartate. Carbamoyl phosphate + L-Aspartate <=> Orthophosphate + N-Carbamoyl-L-aspartate (R01397, EC 2.1.3.2). Catalysed by aspartate carbamoyltransferase catalytic subunit: SAT0131_01247.
3) N-Carbamoyl-L-aspartate <=> (S)-Dihydroorotate. (S)-Dihydroorotate + H2O <=> N-Carbamoyl-L-aspartate (R01993, EC 3.5.2.3). Catalysed by dihydroorotase: SAT0131_01249.
4) (S)-Dihydroorotate <=> Orotate. (S)-Dihydroorotate + Fumarate <=> Orotate + Succinate (R01867, EC 1.3.98.1). Catalysed by dihydroorotate dehydrogenase (fumarate): SAT0131_02823.
5) Orotate + 5-Phospho-alpha-D-ribose 1-diphosphate <=> Orotidine 5'-phosphate. Orotidine 5'-phosphate + Diphosphate <=> Orotate + 5-Phospho-alpha-D-ribose 1-diphosphate (R01870, EC 2.4.2.10). Catalysed by orotate phosphoribosyltransferase: SAT0131_01253.
6) Orotidine 5'-phosphate => UMP. Orotidine 5'-phosphate <=> UMP + CO2 (R00965, EC 4.1.1.23). Catalysed by orotidine-5'-phosphate decarboxylase: SAT0131_01252.

[Pyrimidine deoxyribonucleotide biosynthesis, UDP => dTTP (module M00938, partly present)]
1) UDP => dUDP. Reaction R02018 (SAT0131_00801, SAT0131_00802), as in step 7 of module M00053.
2) dUDP <=> dUTP. Reaction R02331 (SAT0131_01557), as in step 8 of module M00053.
3) dUTP => dUMP. Reaction R02100. No gene is listed for this step.
4) dUMP => dTMP. dUMP + 5,10-Methylenetetrahydrofolate <=> Dihydrofolate + dTMP (R02101, EC 2.1.1.45). Catalysed by thymidylate synthase: SAT0131_01507.
5) dTMP => dTDP. ATP + dTMP <=> ADP + dTDP (R02094, EC 2.7.4.9). Catalysed by dTMP kinase: SAT0131_00525.
6) dTDP <=> dTTP. ATP + dTDP <=> ADP + dTTP (R02093, EC 2.7.4.6). Catalysed by nucleoside-diphosphate kinase: SAT0131_01557.

[Further reactions]
  Uracil => UMP. UMP + Diphosphate <=> Uracil + 5-Phospho-alpha-D-ribose 1-diphosphate (R00966, EC 2.4.2.9). Catalysed by uracil phosphoribosyltransferase: SAT0131_02274; pyrimidine operon attenuation protein / uracil phosphoribosyltransferase: SAT0131_01245.
  Uridine => UMP. ATP + Uridine <=> ADP + UMP (R00964, EC 2.7.1.48). Catalysed by uridine kinase: SAT0131_01708.
  Uracil <=> Pseudouridine 5'-phosphate. Uracil + D-Ribose 5-phosphate <=> Pseudouridine 5'-phosphate + H2O (R01055, EC 4.2.1.70). Catalysed by pseudouridylate synthase: SAT0131_00316.
  Uridine => UMP. UTP + Uridine <=> UDP + UMP (R00967). Catalysed by uridine kinase: SAT0131_01708.
  Uridine => UMP. GTP + Uridine <=> GDP + UMP (R00968, EC 2.7.1.48). Catalysed by uridine kinase: SAT0131_01708.
  Uridine => UMP. ITP + Uridine <=> IDP + UMP (R00970). Catalysed by uridine kinase: SAT0131_01708.
  Uridine <=> Uracil. Uridine + Orthophosphate <=> Uracil + alpha-D-Ribose 1-phosphate (R01876, EC 2.4.2.2). Catalysed by pyrimidine-nucleoside phosphorylase: SAT0131_02300.
  Uridine => UMP. dGTP + Uridine <=> dGDP + UMP (R01880). Catalysed by uridine kinase: SAT0131_01708.
  Uridine => UMP. dTTP + Uridine <=> dTDP + UMP (R02097). Catalysed by uridine kinase: SAT0131_01708.
  Uridine => UMP. dCTP + Uridine <=> dCDP + UMP (R02327). Catalysed by uridine kinase: SAT0131_01708.
  Uridine => UMP. dUTP + Uridine <=> dUDP + UMP (R02332). Catalysed by uridine kinase: SAT0131_01708.
  dUMP => dUDP. ATP + dUMP <=> ADP + dUDP (R02098, EC 2.7.4.9). Catalysed by dTMP kinase: SAT0131_00525.
  Deoxyuridine => dUMP. ATP + Deoxyuridine <=> ADP + dUMP (R02099, EC 2.7.1.21). Catalysed by thymidine kinase: SAT0131_02282.
  Deoxyuridine <=> Uracil. Deoxyuridine + Orthophosphate <=> Uracil + 2-Deoxy-D-ribose 1-phosphate (R02484, EC 2.4.2.2). Catalysed by pyrimidine-nucleoside phosphorylase: SAT0131_02300.
  Thymidine => dTMP. ATP + Thymidine <=> ADP + dTMP (R01567, EC 2.7.1.21). Catalysed by thymidine kinase: SAT0131_02282.
  Thymidine <=> Thymine + 2-Deoxy-D-ribose 1-phosphate. Thymidine + Orthophosphate <=> Thymine + 2-Deoxy-D-ribose 1-phosphate (R01570, EC 2.4.2.2). Catalysed by pyrimidine-nucleoside phosphorylase: SAT0131_02300.
  UTP => dUTP. UTP + Formate <=> dUTP + CO2 + H2O (R11635, EC 1.1.98.6). Catalysed by ribonucleoside-triphosphate reductase (formate): SAT0131_02850.
  Cytosine <=> Cytidine. Cytidine + Orthophosphate <=> Cytosine + alpha-D-Ribose 1-phosphate (R02296, EC 2.4.2.2). Catalysed by pyrimidine-nucleoside phosphorylase: SAT0131_02300.
  Cytidine => CMP. ATP + Cytidine <=> ADP + CMP (R00513, EC 2.7.1.48). Catalysed by uridine kinase: SAT0131_01708.
  Cytidine => CMP. UTP + Cytidine <=> UDP + CMP (R00516). Catalysed by uridine kinase: SAT0131_01708.
  CMP <=> CDP. ATP + CMP <=> ADP + CDP (R00512, EC 2.7.4.25). Catalysed by CMP/dCMP kinase: SAT0131_01566.
  dCMP => dUMP. dCMP + H2O <=> dUMP + Ammonia (R01663, EC 3.5.4.12). Catalysed by dCMP deaminase: SAT0131_01684.
  Deoxycytidine => dCMP. ATP + Deoxycytidine <=> ADP + dCMP (R01666, EC 2.7.1.74). Catalysed by deoxyadenosine/deoxycytidine kinase: SAT0131_00610.
  dCMP <=> dCDP. ATP + dCMP <=> ADP + dCDP (R01665, EC 2.7.4.25). Catalysed by CMP/dCMP kinase: SAT0131_01566.
  2'-Deoxy-5-hydroxymethylcytidine-5'-diphosphate => 2'-Deoxy-5-hydroxymethylcytidine-5'-triphosphate. 2'-Deoxy-5-hydroxymethylcytidine-5'-diphosphate + ATP <=> 2'-Deoxy-5-hydroxymethylcytidine-5'-triphosphate + ADP (R00139, EC 2.7.4.6). Catalysed by nucleoside-diphosphate kinase: SAT0131_01557.
  Deoxycytidine => Deoxyuridine. Deoxycytidine + H2O <=> Deoxyuridine + Ammonia (R02485, EC 3.5.4.5). Catalysed by cytidine deaminase: SAT0131_01664.
  Cytidine => CMP. GTP + Cytidine <=> GDP + CMP (R00517, EC 2.7.1.48). Catalysed by uridine kinase: SAT0131_01708.
  Cytidine => CMP. dATP + Cytidine <=> dADP + CMP (R01548). Catalysed by uridine kinase: SAT0131_01708.
  Cytidine => Uridine. Cytidine + H2O <=> Uridine + Ammonia (R01878, EC 3.5.4.5). Catalysed by cytidine deaminase: SAT0131_01664.
  Cytidine => CMP. dGTP + Cytidine <=> dGDP + CMP (R02091). Catalysed by uridine kinase: SAT0131_01708.
  Cytidine => CMP. dCTP + Cytidine <=> dCDP + CMP (R02371). Catalysed by uridine kinase: SAT0131_01708.
  Cytidine => CMP. dUTP + Cytidine <=> dUDP + CMP (R02372). Catalysed by uridine kinase: SAT0131_01708.
  CTP => dCTP. CTP + Formate <=> dCTP + CO2 + H2O (R11636, EC 1.1.98.6). Catalysed by ribonucleoside-triphosphate reductase (formate): SAT0131_02850.
  2',3'-Cyclic UMP => 3'-UMP. 2',3'-Cyclic UMP + H2O <=> 3'-UMP (R03538, EC 3.1.4.16). Catalysed by 2',3'-cyclic-nucleotide 2'-phosphodiesterase / 3'-nucleotidase: SAT0131_00134; 2',3'-cyclic-nucleotide 2'-phosphodiesterase: SAT0131_01344.
  3'-UMP => Uridine. 3'-UMP + H2O <=> Uridine + Orthophosphate (R01877, EC 3.1.3.6). Catalysed by 2',3'-cyclic-nucleotide 2'-phosphodiesterase / 3'-nucleotidase: SAT0131_00134.
  2',3'-Cyclic CMP => 3'-CMP. 2',3'-Cyclic CMP + H2O <=> 3'-CMP (R03929, EC 3.1.4.16). Catalysed by 2',3'-cyclic-nucleotide 2'-phosphodiesterase / 3'-nucleotidase: SAT0131_00134; 2',3'-cyclic-nucleotide 2'-phosphodiesterase: SAT0131_01344.
  3'-CMP => Cytidine. 3'-CMP + H2O <=> Cytidine + Orthophosphate (R02370, EC 3.1.3.6). Catalysed by 2',3'-cyclic-nucleotide 2'-phosphodiesterase / 3'-nucleotidase: SAT0131_00134.

[Modules complete in this genome]
  Pyrimidine ribonucleotide biosynthesis, UMP => UDP/UTP,CDP/CTP (M00052)
  Deoxyribonucleotide biosynthesis, ADP/GDP/CDP/UDP => dATP/dGTP/dCTP/dUTP (M00053)
